One subsystem of AGORA2 Salmonella enterica subsp enterica serovar Enteritidis str CDC 2010K 0899, a genome-scale metabolic model of Salmonella enterica subsp enterica serovar Enteritidis str CDC 2010K 0899, version 2.01: 24 reactions and 18 genes.

- 2-Octaprenyl-3-methyl-6-methoxy-1,4-benzoquinone + NADPH + O2 => H2O + NADP+ + 2-Octaprenyl-3-methyl-5-hydroxy-6-methoxy-1,4-benzoquinone in the cytosol. oxidoreductase (EC 1.14.13.-), encoded by 885385.3.1203_16.peg. MetaNetX MNXR60025.
- S-Adenosyl-L-methionine + 2-Octaprenyl-3-methyl-5-hydroxy-6-methoxy-1,4-benzoquinone <=> S-Adenosyl-L-homocysteine + Ubiquinone-8 in the cytosol. 3-demethylubiquinone-9 3-o-methyltransferase (EC 2.1.1.64), encoded by 885385.3.1760_11.peg or 885385.3.1760_11.peg or 885385.3.3025_11.peg or 885385.3.3025_11.peg. MetaNetX MNXR85363.
- 2-Demethylmenaquinone 8 + S-Adenosyl-L-methionine <=> S-Adenosyl-L-homocysteine + H+ + Menaquinone 8 in the cytosol. S-adenosylmethione:2-demthylmenaquinone methyltransferase (menaquinone 8), encoded by 885385.3.63.peg. MetaNetX MNXR68360.
- 2-Demethylmenaquinol 8 + S-Adenosyl-L-methionine => S-Adenosyl-L-homocysteine + H+ + Menaquinol 8 in the cytosol. S-adenosylmethione:2-demthylmenaquinole methyltransferase (menaquinone 8) (EC 2.1.1.163), no gene assigned. MetaNetX MNXR710.
- chorismate => 4-hydroxybenzoate + Pyruvate in the cytosol. Chorismate pyruvate lyase (EC 4.1.3.40), encoded by 885385.3.1102_1.peg. MetaNetX MNXR1161.
- 4-hydroxybenzoate + all-trans-Octaprenyl diphosphate => 3-Octaprenyl-4-hydroxybenzoate + Diphosphate in the cytosol. Hydroxybenzoate octaprenyltransferase (EC 2.5.1.39), encoded by 885385.3.1101_4.peg. MetaNetX MNXR55621.
- 3-Octaprenyl-4-hydroxybenzoate + H+ => 2-Octaprenylphenol + CO2 in the cytosol. Octaprenyl-hydroxybenzoate decarboxylase (EC 4.1.1.-), encoded by 885385.3.55_6.peg. MetaNetX MNXR3978.
- 2-Octaprenylphenol + H+ + NADPH + O2 => 2-Octaprenyl-6-hydroxyphenol + H2O + NADP+ in the cytosol. R04987 (EC 1.14.13.-), encoded by 885385.3.3724.peg. MetaNetX MNXR15867.
- 2-Octaprenyl-6-hydroxyphenol + S-Adenosyl-L-methionine => 2-Octaprenyl-6-methoxyphenol + S-Adenosyl-L-homocysteine + H+ in the cytosol. 2-octaprenyl-6-hydroxyphenol methylase (EC 2.1.1.222, 2.1.1.64), encoded by 885385.3.1760_11.peg or 885385.3.1760_11.peg or 885385.3.3025_11.peg or 885385.3.3025_11.peg. MetaNetX MNXR3953.
- 2-Octaprenyl-6-methoxyphenol + O2 => 2-Octaprenyl-6-methoxy-1,4-benzoquinone + H2O in the cytosol. 2-octaprenyl-6-methoxyphenol hydroxylase (EC 1.14.13.-), encoded by 885385.3.3725.peg. MetaNetX MNXR80794.
- 2-Octaprenyl-6-methoxyphenol + 2 ATP + 3 H2O + NAD+ => 2-Octaprenyl-6-methoxy-1,4-benzoquinol + 2 ADP + 3 H+ + NADH + 2 phosphate in the cytosol. 2-octaprenyl-6-methoxyphenol hydroxylase (anaerobic) (EC 1.14.13.-), no gene assigned.
- 2-Octaprenyl-6-methoxy-1,4-benzoquinol + S-Adenosyl-L-methionine => 2-Octaprenyl-3-methyl-6-methoxy- 1,4-benzoquinol + S-Adenosyl-L-homocysteine + H+ in the cytosol. 2-Octaprenyl-6-methoxy-benzoquinol methylase (EC 2.1.1.201), no gene assigned. MetaNetX MNXR69584.
- 2-Octaprenyl-3-methyl-6-methoxy- 1,4-benzoquinol + 2 ATP + 3 H2O + NAD+ => 2-Octaprenyl-3-methyl-5-hydroxy-6-methoxy-1,4-benzoquinol + 2 ADP + 3 H+ + NADH + 2 phosphate in the cytosol. 2-Octaprenyl-3-methyl-6-methoxy-1,4-benzoquinol hydroxylase (anaerobic) (EC 1.14.13.-), no gene assigned. MetaNetX MNXR69587.
- 2-Octaprenyl-3-methyl-5-hydroxy-6-methoxy-1,4-benzoquinol + S-Adenosyl-L-methionine => S-Adenosyl-L-homocysteine + H+ + Ubiquinol-8 in the cytosol. 3-Dimethylubiquinonol 3-methyltransferase (EC 2.1.1.64), no gene assigned. MetaNetX MNXR1632.
- 2-Octaprenylphenol + 2 ATP + 3 H2O + NAD+ => 2-Octaprenyl-6-hydroxyphenol + 2 ADP + 3 H+ + NADH + 2 phosphate in the cytosol. 2-Octaprenylphenol hydroxylase (anaerobic), no gene assigned. MetaNetX MNXR3981.
- chorismate <=> Isochorismate in the cytosol. isochorismate synthase (EC 5.4.99.6), encoded by 885385.3.2990.peg. MetaNetX MNXR3070.
- 2-Oxoglutarate + H+ + Isochorismate => 2-Succinyl-5-enolpyruvyl-6-hydroxy-3-cyclohexene-1-carboxylate + CO2 in the cytosol. 2-succinyl-5-enolpyruvyl-6-hydroxy-3-cyclohexene-1-carboxylic-acid synthase (EC 2.2.1.9), encoded by 885385.3.2991.peg. MetaNetX MNXR57284.
- 2-Succinyl-5-enolpyruvyl-6-hydroxy-3-cyclohexene-1-carboxylate => 2-Succinyl-6-hydroxy-2,4-cyclohexadiene-1-carboxylate + Pyruvate in the cytosol. 2-succinyl-6-hydroxy-2,4-cyclohexadiene-1-carboxylate synthase (EC 4.2.99.20), encoded by 885385.3.2992.peg. MetaNetX MNXR57288.
- 2-Succinyl-6-hydroxy-2,4-cyclohexadiene-1-carboxylate => H2O + o-Succinylbenzoate in the cytosol. O-succinylbenzoate-CoA synthase (EC 4.2.1.-), encoded by 885385.3.2994.peg. MetaNetX MNXR4945.
- ATP + CoA + o-Succinylbenzoate => AMP + Diphosphate + O-Succinylbenzoyl-CoA in the cytosol. o-succinylbenzoate-CoA ligase (EC 6.2.1.26), encoded by 885385.3.2995.peg. MetaNetX MNXR4944.
- H+ + O-Succinylbenzoyl-CoA => 1,4-Dihydroxy-2-naphthoyl-CoA + H2O in the cytosol. 1,4-dihydroxy-2-naphthoyl-CoA synthase, encoded by SEEE0899_RS38080.
- 1,4-Dihydroxy-2-naphthoyl-CoA + H2O => CoA + 1,4-Dihydroxy-2-naphthoate + H+ in the cytosol. 1,4-dihydroxy-2-naphthoyl-CoA hydrolase, encoded by 885385.3.2468.peg.
- 1,4-Dihydroxy-2-naphthoate + all-trans-Octaprenyl diphosphate => 2-Demethylmenaquinone 8 + CO2 + H+ + Diphosphate in the cytosol. 1,4-dihydroxy-2-naphthoate octaprenyltransferase, encoded by 885385.3.262.peg.
- O-Succinylbenzoyl-CoA => CoA + 1,4-Dihydroxy-2-naphthoate in the cytosol. naphthoate synthase (EC 4.1.3.36), encoded by 885385.3.2993.peg. MetaNetX MNXR3857.

Subsystem: Ubiquinone and other terpenoid-quinone biosynthesis